Inositol phosphate metabolism in Lacticaseibacillus paracasei
Subsystem of Lactobacillus paracasei strain B3 (Tjmoutinho/Lactobacillus), a genome-scale metabolic model of Lacticaseibacillus paracasei. It holds 6 reactions and 7 genes.
The model file names no subsystems; reactions are grouped by the subsystem or pathway that their identifiers have in BiGG, VMH, KEGG or MetaCyc, so a group may be only a fragment of its pathway.

- H2O + Inositol 1-phosphate -> Phosphate + L-Inositol in the cytosol. 1D-myo-Inositol 1-phosphate phosphohydrolase (EC 3.1.3.25), encoded by 1597_._134_._peg_._1873.
- ATP + Inositol 1,3,4,6-tetrakisphosphate <-> ADP + Inositol 1,3,4,5,6-pentakisphosphate in the cytosol. ATP:1D-myo-inositol-1,3,4,6-tetrakisphosphate 5-phosphotransferase (EC 2.7.1.140), encoded by 1597_._134_._peg_._2085 or 1597_._134_._peg_._2204 or 1597_._134_._peg_._560.
- H2O + Inositol 4-phosphate -> Phosphate + L-Inositol in the cytosol. 1D-myo-Inositol 4-phosphate phosphohydrolase (EC 3.1.3.25), encoded by 1597_._134_._peg_._1873.
- 2-Inosose -> H2O + DKDI in the cytosol. 2,4,6/3,5-Pentahydroxycyclohexanone hydro-lyase (EC 4.2.1.44), encoded by 1597_._134_._peg_._3140.
- H2O + DKDI -> H+ + 5-Deoxy glucuronic acid in the cytosol. 3D-(3,5/4)-Trihydroxycyclohexane-1,2-dione acylhydrolase (decyclizing) (EC 3.7.1.-, 3.7.1.22), encoded by 1597_._134_._peg_._3137.
- 5-Deoxy glucuronic acid <-> DKH in the cytosol. 5-Deoxy-glucuranate isomerase (EC 5.3.1.-), encoded by 1597_._134_._peg_._3135.